One subsystem of AGORA2 Cutibacterium acnes HL053PA1, a genome-scale metabolic model of Cutibacterium acnes HL053PA1, version 2.01: 4 reactions and 2 genes.

1. Coniferyl aldehyde:NADP oxidoreductase
   Coniferaldehyde + Water + Nicotinamide adenine dinucleotide phosphate ⇌ Ferulate + 2 proton + Nicotinamide adenine dinucleotide phosphate - reduced  (cytosol)
   Genes: WP_002519990.1 or HMPREF9564_RS07610

2. Coniferyl aldehyde:NAD oxidoreductase
   Coniferaldehyde + Water + Nicotinamide adenine dinucleotide ⇌ Ferulate + 2 proton + Nicotinamide adenine dinucleotide - reduced  (cytosol)
   Genes: WP_002519990.1 or HMPREF9564_RS07610

3. sinapoyl aldehyde:NADP oxidoreductase
   Water + Nicotinamide adenine dinucleotide phosphate + Sinapaldehyde ⇌ 2 proton + Nicotinamide adenine dinucleotide phosphate - reduced + Sinapate  (cytosol)
   Genes: WP_002519990.1 or HMPREF9564_RS07610

4. sinapoyl aldehyde:NAD oxidoreductase
   Water + Nicotinamide adenine dinucleotide + Sinapaldehyde ⇌ 2 proton + Nicotinamide adenine dinucleotide - reduced + Sinapate  (cytosol)
   Genes: WP_002519990.1 or HMPREF9564_RS07610

Genes: WP_002519990.1, HMPREF9564_RS07610

Subsystem: Phenylpropanoid biosynthesis